Atrazine degradation in Lactobacillus gasseri 2016
Subsystem of Lactobacillus gasseri 2016 (Tjmoutinho/Lactobacillus), a genome-scale metabolic model of Lactobacillus gasseri 2016. It holds 4 reactions and 3 genes.
The model file names no subsystems; reactions are grouped by the subsystem or pathway that their identifiers have in BiGG, VMH, KEGG or MetaCyc, so a group may be only a fragment of its pathway.

1. rxn04779, EC 3.5.4.-
   H2O + H+ + Cyromazine ⇌ NH3 + N-Cyclopropylammeline  (cytosol)
   Genes: 1346615_._3_._peg_._832

2. rxn04780, EC 3.5.4.-
   H2O + H+ + N-Cyclopropylammeline ⇌ NH3 + N-Cyclopropylammelide  (cytosol)
   Genes: 1346615_._3_._peg_._832

3. rxn04781, EC 3.5.4.-
   H2O + H+ + N-Cyclopropylammelide ⇌ Cyanuric acid + Cyclopropylamine  (cytosol)
   Genes: 1346615_._3_._peg_._832

4. biuret amidohydrolase, EC 3.5.1.84
   H2O + Biuret ⇌ NH3 + Allophanate  (cytosol)
   Genes: 1346615_._3_._peg_._1403 or 1346615_._3_._peg_._504

Genes: 1346615_._3_._peg_._832, 1346615_._3_._peg_._1403, 1346615_._3_._peg_._504